AGORA 1.03 Morganella morganii subsp. morganii KT: Valine, leucine, and isoleucine metabolism
Organism: Morganella morganii subsp. morganii KT
27 reactions and 23 genes.

- (R)-2,3-Dihydroxy-3-methylbutanoate => 3-methyl-2-oxobutanoate + Water in the cytosol. dihydroxy-acid dehydratase (2,3-dihydroxy-3-methylbutanoate) (EC 4.2.1.9), encoded by 1124991.3.peg.7.
- 3-Carboxy-3-hydroxy-4-methylpentanoate + Coenzyme A + proton <=> 3-methyl-2-oxobutanoate + Acetyl-CoA + Water in the cytosol. 3-methyl-2-oxobutanoate synthase, encoded by 1124991.3.peg.3306.
- 3-methyl-2-oxobutanoate + Coenzyme A + Nicotinamide adenine dinucleotide => carbon dioxide + isobutyryl-CoA(4-) + Nicotinamide adenine dinucleotide - reduced in the cytosol. 2-oxoisovalerate dehydrogenase (acylating; 3-methyl-2-oxobutanoate) (EC 1.2.1.25), no gene assigned.
- 2 isobutyryl-CoA(4-) + O2 => 2 2-Methylprop-2-enoyl-CoA + 2 Water in the cytosol. acyl-CoA dehydrogenase (Isobutiryl-CoA) (EC 1.3.99.2), encoded by g.24411.CDS.2052.
- 2-Oxoglutarate + L-valine <=> 3-methyl-2-oxobutanoate + L-glutamate(1-) in the cytosol. Valine Transaminase (EC 2.6.1.42, 2.6.1.6), encoded by 1124991.3.peg.6.
- 2-Oxoglutarate + L-isoleucine <=> 3-methyl-2-oxopentanoate + L-glutamate(1-) in the cytosol. Isoleucine Transaminase (EC 2.6.1.42), encoded by 1124991.3.peg.6.
- 3-methyl-2-oxopentanoate + Coenzyme A + Nicotinamide adenine dinucleotide => 2-methylbutanoyl-CoA(4-) + carbon dioxide + Nicotinamide adenine dinucleotide - reduced in the cytosol. 2-oxoisovalerate dehydrogenase (acylating; 3-methyl-2-oxopentanoate) (EC 1.2.1, 1.2.1.25), no gene assigned.
- 2 2-methylbutanoyl-CoA(4-) + O2 => 2 2-methylcrotonoyl-CoA(4-) + 2 Water in the cytosol. (S)-2-methylbutanoyl-CoA:oxygen 2,3-oxidoreductase (EC 1.3.99.2), encoded by g.24411.CDS.2052.
- 2-Oxoglutarate + L-leucine <=> 4-methyl-2-oxopentanoate + L-glutamate(1-) in the cytosol. Leucine Transaminase (EC 2.6.1.42, 2.6.1.6, 2.6.1.67), encoded by 1124991.3.peg.6.
- 4-methyl-2-oxopentanoate + Coenzyme A + Nicotinamide adenine dinucleotide <=> carbon dioxide + Isovaleryl-CoA + Nicotinamide adenine dinucleotide - reduced in the cytosol. 2-oxoisovalerate dehydrogenase (acylating; 4-methyl-2-oxopentaoate) (EC 1.2.1, 1.2.1.25), encoded by unknown gene.
- 3-hydroxy-2-methylpropanoate + Nicotinamide adenine dinucleotide => 2-methyl-3-oxopropanoate + proton + Nicotinamide adenine dinucleotide - reduced in the cytosol. 3 hydroxyisobutyrate dehydrogenase, encoded by g.24411.CDS.3335 or g.24411.CDS.751.
- 3-Carboxy-2-hydroxy-4-methylpentanoate + Nicotinamide adenine dinucleotide <=> 3-Carboxy-4-methyl-2-oxopentanoate + proton + Nicotinamide adenine dinucleotide - reduced in the cytosol. 3-isopropylmalate dehydrogenase (EC 1.1.1.85), encoded by 1124991.3.peg.3305.
- 3-Carboxy-4-methyl-2-oxopentanoate + proton => 4-methyl-2-oxopentanoate + carbon dioxide in the cytosol. 2-Oxo-4-methyl-3-carboxypentanoate decarboxylation (EC 1.1.1.85), encoded by g.24411.CDS.3096.
- 3-Carboxy-2-hydroxy-4-methylpentanoate <=> 2-Isopropylmaleate + Water in the cytosol. 3-isopropylmalate dehydratase (EC 4.2.1.33), encoded by 1124991.3.peg.3303 or 1124991.3.peg.3304.
- 2-Isopropylmaleate + Water <=> 3-Carboxy-3-hydroxy-4-methylpentanoate in the cytosol. 2-isopropylmalate hydratase (EC 4.2.1.33), encoded by g.24411.CDS.3477 or g.24411.CDS.3418 or (g.24411.CDS.3418 and g.24411.CDS.3477).
- (R)-2,3-Dihydroxy-3-methylbutanoate + Nicotinamide adenine dinucleotide phosphate <=> (S)-2-Acetolactate + proton + Nicotinamide adenine dinucleotide phosphate - reduced in the cytosol. ketol-acid reductoisomerase (2,3-dihydroxy-3-methylbutanoate) (EC 1.1.1.383, 1.1.1.86), encoded by 1124991.3.peg.10.
- (S)-2-Acetolactate + Thiamine diphosphate <=> Hydroxy ethyl Thiamin diphosphate + pyruvate in the cytosol. 2-Acetolactate pyruvate-lyase (carboxylating) (EC 2.2.1.6), encoded by 1124991.3.peg.3092 or 1124991.3.peg.3093 or 1124991.3.peg.3311 or 1124991.3.peg.3312 or 1124991.3.peg.4 or 1124991.3.peg.5.
- 2-Oxobutanoate + Hydroxy ethyl Thiamin diphosphate <=> (S)-2-Aceto-2-hydroxybutanoate + Thiamine diphosphate in the cytosol. (S)-2-Aceto-2-hydroxybutanoate pyruvate-lyase (carboxylating), encoded by 1124991.3.peg.3092 or 1124991.3.peg.3093 or 1124991.3.peg.3311 or 1124991.3.peg.3312 or 1124991.3.peg.4 or 1124991.3.peg.5.
- (S)-2-Aceto-2-hydroxybutanoate <=> (R)-3-Hydroxy-3-methyl-2-oxopentanoate in the cytosol. (S)-2-Aceto-2-hydroxybutanoate isomerase, encoded by g.24411.CDS.382 or g.24411.CDS.382.
- (R)-2,3-Dihydroxy-3-methylpentanoate + Nicotinamide adenine dinucleotide phosphate <=> (R)-3-Hydroxy-3-methyl-2-oxopentanoate + proton + Nicotinamide adenine dinucleotide phosphate - reduced in the cytosol. (R)-2,3-Dihydroxy-3-methylpentanoate:NADP+ oxidoreductase, encoded by g.24411.CDS.382 or g.24411.CDS.382.
- (S)-2-Aceto-2-hydroxybutanoate + proton + Nicotinamide adenine dinucleotide phosphate - reduced <=> (R)-2,3-Dihydroxy-3-methylpentanoate + Nicotinamide adenine dinucleotide phosphate in the cytosol. ketol-acid reductoisomerase (2-Acetolactate) (EC 1.1.1.86), encoded by 1124991.3.peg.10.
- (R)-2,3-Dihydroxy-3-methylpentanoate => 3-methyl-2-oxopentanoate + Water in the cytosol. Dihydroxy-acid dehydratase (2,3-dihydroxy-3-methylpentanoate) (EC 4.2.1.9), encoded by 1124991.3.peg.7.
- proton + pyruvate + Thiamine diphosphate => carbon dioxide + Hydroxy ethyl Thiamin diphosphate in the cytosol. pyruvatethiamin diphosphate acetaldehydetransferase, encoded by 1124991.3.peg.3092 or 1124991.3.peg.3093 or 1124991.3.peg.3311 or 1124991.3.peg.3312 or 1124991.3.peg.4 or 1124991.3.peg.5.
- S-Acetyldihydrolipoamide + Thiamine diphosphate => Hydroxy ethyl Thiamin diphosphate + lipoamide in the cytosol. Lipoamide synthase, encoded by g.24411.CDS.3199.
- (S)-2-Acetolactate <=> 2-Oxo-3-hydroxyisovalerate in the cytosol. (S)-2-Acetolactate isomerase, encoded by g.24411.CDS.382.
- (R)-2,3-Dihydroxy-3-methylbutanoate + Nicotinamide adenine dinucleotide phosphate <=> 2-Oxo-3-hydroxyisovalerate + proton + Nicotinamide adenine dinucleotide phosphate - reduced in the cytosol. ketol-acid reductoisomerase (2,3-dihydroxy-3-methylbutanoate), encoded by 1124991.3.peg.10.
- 2-methylacetoacetyl-CoA(4-) + Coenzyme A => Acetyl-CoA + Propanoyl-CoA in the cytosol. 2-Methylacetyl-CoA thiolase (EC 2.3.1.16, 2.3.1.9), encoded by g.24411.CDS.3596 or g.24411.CDS.198.